1033741.6 (emmamglass/ProbioticsAndWomensHealth): Glucosinolate biosynthesis
Organism: Microvirga massiliensis
6 reactions and 3 genes.
The model file names no subsystems; reactions are grouped by the subsystem or pathway that their identifiers have in BiGG, VMH, KEGG or MetaCyc, so a group may be only a fragment of its pathway.
Gene identifiers with a prefix, such as azm:DM194_19900, appear to be sequence matches in KEGG and can belong to other species.

- 2-(2'-Methylthio)ethylmalate <=> 3-(2'-Methylthio)ethylmalate in the cytosol. 2-(2'-methylthio)ethylmalate hydroxymutase (EC 5.4.4.-), encoded by azm:DM194_19900 or mico:GDR74_01705 or phs:C2L64_43960.
- 2-(7'-Methylthio)heptylmalate <=> 3-(7'-Methylthio)heptylmalate in the cytosol. 2-(3'-methylthio)heptylmalate hydroxymutase (EC 5.4.4.-), encoded by azm:DM194_19900 or mico:GDR74_01705 or phs:C2L64_43960.
- 2-(4'-Methylthio)butylmalate <=> 3-(4'-Methylthio)butylmalate in the cytosol. 2-(3'-methylthio)butylmalate hydroxymutase (EC 5.4.4.-), encoded by azm:DM194_19900 or mico:GDR74_01705 or phs:C2L64_43960.
- 2-(5'-Methylthio)pentylmalate <=> 3-(5'-Methylthio)pentylmalate in the cytosol. 2-(3'-methylthio)pentylmalate hydroxymutase (EC 5.4.4.-), encoded by azm:DM194_19900 or mico:GDR74_01705 or phs:C2L64_43960.
- 2-(6'-Methylthio)hexylmalate <=> 3-(6'-Methylthio)hexylmalate in the cytosol. 2-(3'-methylthio)hexylmalate hydroxymutase (EC 5.4.4.-), encoded by azm:DM194_19900 or mico:GDR74_01705 or phs:C2L64_43960.
- 2-(3'-Methylthio)propylmalate <=> 3-(3'-Methylthio)propylmalate in the cytosol. 2-(3'-methylthio)propylmalate hydroxymutase (EC 5.4.4.-), encoded by azm:DM194_19900 or mico:GDR74_01705 or phs:C2L64_43960.

Genes: azm:DM194_19900, mico:GDR74_01705, phs:C2L64_43960